Organism: Bos taurus
Category: Metabolite Pathway / Metabolic
Propagated by homology from SMP0016334

Reactions:
1. NADH + Dihydroxyacetone phosphate + Hydrogen Ion => NAD + Glycerol 3-phosphate; catalyst: Glycerol-3-phosphate dehydrogenase [NAD(+)], cytoplasmic (GPD1)
2. Tetradecanoyl-CoA + Glycerol 3-phosphate => Coenzyme A + LPA(14:0/0:0); catalyst: Dihydroxyacetone phosphate acyltransferase (GNPAT)
3. Transport: LPA(14:0/0:0) [Mitochondrial Outer Membrane] => LPA(14:0/0:0) [Endoplasmic Reticulum Membrane]
4. LPA(14:0/0:0) + Docosanoyl-CoA => Coenzyme A + PA(14:0/22:0); catalyst: 1-acyl-sn-glycerol-3-phosphate acyltransferase alpha (AGPAT1)
5. Water + PA(14:0/22:0) => DG(14:0/22:0/0:0) + Phosphate; catalyst: Lipin 1 (LPIN1)
6. DG(14:0/22:0/0:0) + Docosanoyl-CoA => Coenzyme A + TG(14:0/22:0/22:0); catalyst: Diacylglycerol O-acyltransferase 1 (DGAT1)

Linked pathways:
Glycolysis via Dihydroxyacetone phosphate

Proteins:
Glycerol-3-phosphate dehydrogenase [NAD(+)], cytoplasmic (GPD1, Q5EA88); Dihydroxyacetone phosphate acyltransferase (GNPAT, A4IF87); Lipin 1 (LPIN1, E1BPE8); Diacylglycerol O-acyltransferase 1 (DGAT1, Q8MK44); 1-acyl-sn-glycerol-3-phosphate acyltransferase alpha (AGPAT1, Q95JH2)

Metabolites:
Coenzyme A; DG(14:0/22:0/0:0); Dihydroxyacetone phosphate; Docosanoyl-CoA; Glycerol 3-phosphate; Hydrogen Ion; LPA(14:0/0:0); NAD; NADH; PA(14:0/22:0); Phosphate; TG(14:0/22:0/22:0); Tetradecanoyl-CoA; Water

Summary:
A triglyceride (TG, triacylglycerol, TAG, or triacylglyceride) is an ester derived from glycerol and three fatty acids. Triglycerides are the main constituents of body fat in humans and other animals, as well as vegetable fat. They are also present in the blood to enable the bidirectional transference of adipose fat and blood glucose from the liver, and are a major component of human skin oils (Wikipedia). De novo biosynthesis of triglycerides is also known as the phosphatidic acid pathway, and it is mainly associated with the liver and adipose tissue. All membrane-localized enzymes are coloured dark green in the image. First, dihydroxyacetone phosphate (or glycerone phosphate) from glycolysis is used by the cytosolic enzyme glycerol-3-phosphate dehydrogenase [NAD(+)] to synthesize sn-glycerol 3-phosphate. Second, the mitochondrial outer membrane enzyme glycerol-3-phosphate acyltransferase esterifies an acyl-group to the sn-1 position of sn-glycerol 3-phosphate to form 1-acyl-sn-glycerol 3-phosphate (lysophosphatidic acid or LPA). The next three steps are localized to the endoplasmic reticulum membrane. The enzyme 1-acyl-sn-glycerol-3-phosphate acyltransferase converts LPA into phosphatidic acid (1,2-diacyl-sn-glycerol 3-phosphate) by esterifying an acyl-group to the sn-2 position of the glycerol backbone. Next, magnesium-dependent phosphatidate phosphatase catalyzes the conversion of phosphatidic acid into diacylglycerol. Last, the enzyme diacylglycerol O-acyltransferase synthesizes triacylglycerol from diacylglycerol and a fatty acyl-CoA.

References:
PMID 8944226, PMID 16305752, PMID 11860120, PMID 19393038, PMID 11827942, PMID 12077321

Pathway: De Novo Triacylglycerol Biosynthesis TG(14:0/22:0/22:0) (SMP0073042, PW074058)